One subsystem of SRR9274983.asm1 (Gibbons-Lab/2021_microbiome_course_data), a genome-scale metabolic model of an organism or community that the file does not name: 3 reactions.
The model file names no subsystems; reactions are grouped by the subsystem or pathway that their identifiers have in BiGG, VMH, KEGG or MetaCyc, so a group may be only a fragment of its pathway.

1. FMN dependent monooxygenase  hexanesulfonate
   Flavin mononucleotide reduced C17H21N4O9P + Hexanesulfonate + O2 -> FMN C17H19N4O9P + H2O + H+ + Hexanal + Sulfite  (cytosol)

2. Sulfite reductase  NADPH2, EC 1.8.1.2
   3 H2O + Hydrogen sulfide + 3 NADP+ <-> 5 H+ + 3 NADPH + Sulfite  (cytosol)

3. FMN dependent monooxygenase  taurine
   Flavin mononucleotide reduced C17H21N4O9P + O2 + Taurine -> Aminoacetaldehyde C2H5NO + FMN C17H19N4O9P + H2O + H+ + Sulfite  (cytosol)

Subsystem: Phosphate and sulfur